One subsystem of Path2Models BMID000000141959, a genome-scale metabolic model of Hyphomonas neptunium (strain ATCC 15444): 15 reactions and 27 genes.
The model assigns no subsystems; reactions are grouped by the KEGG pathway of their KEGG reaction, so a group may be only a fragment of its pathway. Arrows are two-way because the pipeline did not curate directions.

1. L-Glutamate:ammonia ligase (ADP-forming), EC 6.3.1.2
   H(+) + L-glutamine zwitterion + ADP + phosphate <-> NH4(+) + ATP + L-glutamate  (intracellular)
   Genes: HNE_2084 or MetaCyc_GI69_2085_MONOMER

2. L-Glutamate:NADP+ oxidoreductase (transaminating), EC 1.4.1.13
   H(+) + 2-oxoglutarate + L-glutamine zwitterion + NADPH <-> NADP(+) + 2 L-glutamate  (intracellular)
   Genes: HNE_0092 or HNE_0093 or HNE_2968 or HNE_3105 or MetaCyc_GI69_92_MONOMER or MetaCyc_GI69_93_MONOMER

3. L-glutamate:NAD+ oxidoreductase (transaminating), EC 1.4.1.14
   H(+) + NADH(2-) + 2-oxoglutarate + L-glutamine zwitterion <-> NAD(+) + 2 L-glutamate  (intracellular)
   Genes: HNE_0092 or HNE_0093 or HNE_2968 or HNE_3105

4. L-glutamate:NAD+ oxidoreductase (deaminating), EC 1.4.1.2, 1.4.1.3, 1.4.1.4
   H2O + NAD(+) + L-glutamate <-> H(+) + NADH(2-) + NH4(+) + 2-oxoglutarate  (intracellular)
   Genes: HNE_3105 or HNE_0092 or HNE_0093 or HNE_2968

5. L-Glutamate:NADP+ oxidoreductase (deaminating), EC 1.4.1.13, 1.4.1.2, 1.4.1.3, 1.4.1.4
   H2O + NADP(+) + L-glutamate <-> H(+) + NH4(+) + 2-oxoglutarate + NADPH  (intracellular)
   Genes: HNE_0092 or HNE_0093 or HNE_2968 or HNE_3105 or MetaCyc_GI69_3106_MONOMER or MetaCyc_GI69_92_MONOMER or MetaCyc_GI69_93_MONOMER

6. NIRBD-RXN.c, EC 1.6.6.-, 1.7.1.4
   5 H(+) + 3 NADH(2-) + nitrite <-> NH4(+) + 2 H2O + 3 NAD(+)  (intracellular)
   Genes: HNE_2234 or HNE_2235

7. nitrite:NAD+ oxidoreductase, EC 1.17.3.2, 1.7.1.1, 1.7.1.2
   H(+) + NADH(2-) + nitrate <-> nitrite + H2O + NAD(+)  (intracellular)
   Genes: HNE_1560 or HNE_1561 or HNE_1562 or HNE_1564

8. nitrite:acceptor oxidoreductase, EC 1.7.99.4
   nitrite + H2O + an oxidized electron acceptor <-> nitrate + AH2  (intracellular)
   Genes: HNE_1560 or HNE_1561 or HNE_1562 or HNE_1564 or MetaCyc_GI69_1560_MONOMER or MetaCyc_GI69_1561_MONOMER or MetaCyc_GI69_1564_MONOMER

9. nitrite:ferredoxin oxidoreductase, EC 1.7.7.2
   nitrite + 2 oxidized ferredoxin + H2O <-> 2 reduced ferredoxin + nitrate  (intracellular)
   Genes: HNE_1560 or HNE_1561 or HNE_1562 or HNE_1564

10. Ammonia:ferredoxin oxidoreductase, EC 1.7.7.1
   7 H(+) + nitrite + 6 reduced ferredoxin <-> NH4(+) + 6 oxidized ferredoxin + 2 H2O  (intracellular)
   Genes: HNE_2234 or HNE_2235

11. Nitrite reductase (NAD(P)H), EC 1.7.1.4
   5 H(+) + nitrite + 3 NADPH <-> NH4(+) + 2 H2O + 3 NADP(+)  (intracellular)
   Genes: HNE_2234 or HNE_2235 or MetaCyc_GI69_2235_MONOMER or MetaCyc_GI69_2236_MONOMER

12. nitrite:NADP+ oxidoreductase, EC 1.7.1.1, 1.7.1.2, 1.7.1.3
   H(+) + nitrate + NADPH <-> nitrite + H2O + NADP(+)  (intracellular)
   Genes: HNE_1560 or HNE_1561 or HNE_1562 or HNE_1564

13. ethylnitronate:oxygen 2-oxidoreductase (nitrite-forming), EC 1.13.12.16
   H(+) + nitrite + H2O + flavin mononucleotide + acetaldehyde <-> FMNH2 + nitroethane + dioxygen  (intracellular)
   Genes: HNE_0476 or HNE_0510 or HNE_1329

14. ammonia:ferricytochrome-c oxidoreductase, EC 1.7.2.2
   6 H(+) + nitrite + 6 ferrocytochrome c <-> NH4(+) + 2 H2O + 6 ferricytochrome c  (intracellular)
   Genes: HNE_2234 or HNE_2235

15. carbonate hydro-lyase (carbon-dioxide-forming), EC 1.6.5.4, 4.2.1.1
   H(+) + bicarbonate <-> CO(2) + H2O  (intracellular)
   Genes: HNE_0015 or HNE_1567 or MetaCyc_GI69_15_MONOMER or MetaCyc_GI69_1567_MONOMER

Subsystem: Nitrogen metabolism